One subsystem of iPfu, Genome-scale metabolic model of Pyrococcus furiosus Strain DSM 3638 (zhanglab/GEM-iPfu), a genome-scale metabolic model of an organism or community that the file does not name: 4 reactions and 37 genes.

reaction | equation | compartment | EC | gene rule | PMID
Archaeal-type sodium-drive ATP synthase (A0A1 ATP synthase) | ADP [cytosol] + Phosphate [cytosol] + 4 Sodium [extracellular space] <-> H2O [cytosol] + ATP [cytosol] + 4 Sodium [cytosol] | several | - | PF0184 and PF0183 and PF0182 and PF0181 and PF0180 and PF0179 and PF0178 and PF0177 and PF0176 | 24650628, 25593316, 17614964, 22800682
membrane bound hydrogenase | 2 Proton (H+) [cytosol] + 2 Reduced ferredoxin (2[4Fe-4S]) (Fdred) [cytosol] + Sodium [cytosol] -> 2 Oxidized ferredoxin (2[4Fe-4S]) (Fdox) [cytosol] + Hydrogen [cytosol] + Sodium [extracellular space] | several | - | PF1436 and PF1435 and PF1434 and PF1433 and PF1432 and PF1431 and PF1430 and PF1429 and PF1428 and PF1427 and PF1426 and PF1425 and PF1424 and PF1423 | 26808919, 22713092
membrane bound complex | 2 Proton (H+) [cytosol] + Sulfur [cytosol] + 2 Reduced ferredoxin (2[4Fe-4S]) (Fdred) [cytosol] + 2 Sodium [cytosol] -> 2 Oxidized ferredoxin (2[4Fe-4S]) (Fdox) [cytosol] + Hydrogen sulfide [cytosol] + 2 Sodium [extracellular space] | several | - | PF1453 and PF1452 and PF1451 and PF1450 and PF1449 and PF1448 and PF1447 and PF1446 and PF1445 and PF1444 and PF1443 and PF1442 and PF1441 | 21965560, 17449625, 26808919, 22713092, 28295726, 33230146
Coenzyme A dependent NADPH sulfur oxidoreductase (NSR) | NADPH + Proton (H+) + Sulfur -> NADP + Hydrogen sulfide | cytosol | 1.8.1.18 | PF1186 | 17449625, 21965560

Genes: PF0184, PF0183, PF0182, PF0181, PF0180, PF0179, PF0178, PF0177, PF0176, PF1436, PF1435, PF1434, PF1433, PF1432, PF1431, PF1430, PF1429, PF1428, PF1427, PF1426, PF1425, PF1424, PF1423, PF1453, PF1452, PF1451, PF1450, PF1449, PF1448, PF1447, PF1446, PF1445, PF1444, PF1443, PF1442, PF1441, PF1186

Subsystem: "Energy metabolism"